# Cardiolipin Biosynthesis CL(14:0/i-14:0/23:0/24:0) (SMP0203093, PW204786)

Organism: Homo sapiens
Category: Metabolite Pathway / Metabolic

## Summary
Cardiolipin (CL) is an important component of the inner mitochondrial membrane where it constitutes about 20% of the total lipid composition. It is essential for the optimal function of numerous enzymes that are involved in mitochondrial energy metabolism (Wikipedia). Cardiolipin biosynthesis occurs mainly in the mitochondria, but there also exists an alternative synthesis route for CDP-diacylglycerol that takes place in the endoplasmic reticulum. This second route may supplement this pathway. All membrane-localized enzymes are coloured dark green in the image. First, dihydroxyacetone phosphate (or glycerone phosphate) from glycolysis is used by the cytosolic enzyme glycerol-3-phosphate dehydrogenase [NAD(+)] to synthesize sn-glycerol 3-phosphate. Second, the mitochondrial outer membrane enzyme glycerol-3-phosphate acyltransferase esterifies an acyl-group to the sn-1 position of sn-glycerol 3-phosphate to form 1-acyl-sn-glycerol 3-phosphate (lysophosphatidic acid or LPA). Third, the enzyme 1-acyl-sn-glycerol-3-phosphate acyltransferase converts LPA into phosphatidic acid (PA or 1,2-diacyl-sn-glycerol 3-phosphate) by esterifying an acyl-group to the sn-2 position of the glycerol backbone. PA is then transferred to the inner mitochondrial membrane to continue cardiolipin synthesis. Fourth, magnesium-dependent phosphatidate cytidylyltransferase catalyzes the conversion of PA into CDP-diacylglycerol. Fifth, CDP-diacylglycerol--glycerol-3-phosphate 3-phosphatidyltransferase synthesizes phosphatidylglycerophosphate (PGP). Sixth, phosphatidylglycerophosphatase and protein-tyrosine phosphatase dephosphorylates PGP to form phosphatidylglycerol (PG). Last, cardiolipin synthase catalyzes the synthesis of cardiolipin by transferring a phosphatidyl group from a second CDP-diacylglycerol to PG. It requires a divalent metal cation cofactor.

## References
PMID 16678169, PMID 21173190, PMID 22409430, PMID 18238778, PMID 16460752, PMID 24549054, PMID 7772607, PMID 14702039, PMID 17974005